Styrene degradation in Enterococcus sp. 7L76
Subsystem of Path2Models BMID000000142804, a genome-scale metabolic model of Enterococcus sp. 7L76. It holds 2 reactions and 2 genes.
The model assigns no subsystems; reactions are grouped by the KEGG pathway of their KEGG reaction, so a group may be only a fragment of its pathway. Arrows are two-way because the pipeline did not curate directions.

1. 2-phenylacetamide amidohydrolase, EC 3.5.1.4
   H(+) + H2O + 2-phenylacetamide ⇌ H(+) + NH4(+) + phenylacetate  (intracellular)
   Genes: ENT_23670 or ENT_27280

2. R05551, EC 3.5.1.4, 3.5.1.49
   H2O + acrylamide ⇌ acrylate + NH4(+)  (intracellular)
   Genes: ENT_23670 or ENT_27280